Pathway: Galactose metabolism - Methanobacterium sp. ACI-7
KEGG pathway meac00052
Organism: Methanobacterium sp. ACI-7 (Prokaryotes > Archaea > Methanobacteriota > Methanobacterium)
Derived from the reference map by orthology, which does not show that the pathway is active here.
Only part of this genome's gene assignments is listed here.
Class: Metabolism > Carbohydrate metabolism

Reactions:
  UDP-alpha-D-galactose <=> UDP-glucose. UDP-glucose <=> UDP-alpha-D-galactose (R00291, EC 5.1.3.2). Catalysed by UDP-glucose 4-epimerase: galE (ACBM69_09725).
